Nitrogen metabolism in an organism or community that the file does not name
Subsystem of lane122s000600_bin.3.p (franciscozorrilla/soil_auxo), a genome-scale metabolic model of an organism or community that the file does not name. It holds 7 reactions and 5 genes.
The model file names no subsystems; reactions are grouped by the subsystem or pathway that their identifiers have in BiGG, VMH, KEGG or MetaCyc, so a group may be only a fragment of its pathway.

1. Allantoinase, EC 3.5.2.5
   Allantoin + H2O -> Allantoate + H+  (cytosol)
   Genes: NODE_157_length_5387_cov_2_386064_4

2. Nitrate reductase (Cytochrome c) periplasmic
   2 Ferrocytochrome C [cytosol] + 4 H+ [cytosol] + Nitrate [cytosol] -> 2 Ferricytochrome c [cytosol] + H2O [cytosol] + 2 H+ [periplasm] + Nitrite [cytosol]
   Genes: NODE_211_length_4417_cov_1_504378_1

3. Nitrite Reductase (Ubiquinole-8, periplasm)
   2 H+ [periplasm] + Nitrite [periplasm] + 3 Ubiquinol-8 [cytosol] -> 2 H2O [periplasm] + Ammonium [periplasm] + 3 Ubiquinone-8 [cytosol]
   Genes: NODE_158_length_5370_cov_1_839788_5

4. Nitrite Reductase (Menaquinole-8, periplasm)
   2 H+ [periplasm] + 3 Menaquinol 8 [cytosol] + Nitrite [periplasm] -> 2 H2O [periplasm] + 3 Menaquinone 8 [cytosol] + Ammonium [periplasm]
   Genes: NODE_158_length_5370_cov_1_839788_4 or NODE_158_length_5370_cov_1_839788_5

5. Ureidoglycolate hydrolase, EC 3.5.1.116, 3.5.3.19
   H2O + 2 H+ + (-)-Ureidoglycolate -> CO2 + Glyoxylate + 2 Ammonium  (cytosol)

6. Urea carboxylase, EC 6.3.4.6
   ATP + Bicarbonate + Urea <-> ADP + Allophanate + H+ + Phosphate  (cytosol)
   Genes: NODE_321_length_3133_cov_1_865183_1

7. Allophanate hydrolase, EC 3.5.1.54
   Allophanate + H2O + 3 H+ -> 2 CO2 + 2 Ammonium  (cytosol)
   Genes: NODE_321_length_3133_cov_1_865183_1

Genes: NODE_157_length_5387_cov_2_386064_4, NODE_321_length_3133_cov_1_865183_1, NODE_211_length_4417_cov_1_504378_1, NODE_158_length_5370_cov_1_839788_5, NODE_158_length_5370_cov_1_839788_4